One subsystem of EMBL GEMs Agrobacterium rhizogenes OK036, a genome-scale metabolic model of Agrobacterium rhizogenes OK036: 15 reactions and 12 genes.
The model file names no subsystems; reactions are grouped by the subsystem or pathway that their identifiers have in BiGG, VMH, KEGG or MetaCyc, so a group may be only a fragment of its pathway.

1. Tetrahydrodipicolinate acetyltransferase, EC 2.3.1.-, 2.3.1.89
   Acetyl-CoA + H2O + 2,3,4,5-Tetrahydrodipicolinate => CoA + N Acetyl L 2 amino 6 oxopimelate  (cytosol)
   Genes: WP_080740097.1

2. Acetyl L L diaminopimelate aminotransferase
   L-Glutamate + N Acetyl L 2 amino 6 oxopimelate => 2-Oxoglutarate + N6 Acetyl LL 2 6 diaminopimelate  (cytosol)
   Genes: WP_034488684.1

3. N6 acetyl LL 2 6 diaminoheptanedioate amidohydrolase
   H2O + N6 Acetyl LL 2 6 diaminopimelate <=> LL-2,6-Diaminoheptanedioate + Acetate  (cytosol)

4. Arginase, EC 3.5.3.1
   L-Arginine + H2O => Urea + L Ornithine  (cytosol)
   Genes: WP_034481769.1

5. Ornithine carbamoyltransferase, EC 2.1.3.3
   Carbamoyl phosphate + L Ornithine <=> L-Citrulline + H+ + Phosphate  (cytosol)
   Genes: WP_034488760.1

6. Dihydroxy acid dehydratase  2 3 dihydroxy 3 methylpentanoate
   (R)-2,3-Dihydroxy-3-methylpentanoate => H2O + R 2 Oxo 3 methylpentanoate  (cytosol)
   Genes: WP_034476539.1

7. Isoleucine dehydrogenase, EC 1.4.1.20, 1.4.1.9
   H2O + L-Isoleucine + NAD+ <=> H+ + NADH + Ammonium + R 2 Oxo 3 methylpentanoate  (cytosol)

8. Gamma glutamyltransferase, EC 3.4.19, 3.4.19.13
   Reduced glutathione + H2O <=> Cys-Gly + L-Glutamate  (extracellular space)
   Genes: WP_034479593.1

9. 3 hydroxyisobutyrate dehydrogenase
   NAD+ + 3-Hydroxy-2-methylpropanoate => H+ + NADH + 2R 2 Methyl 3 oxopropanoate  (cytosol)
   Genes: WP_034476020.1

10. Imidazoleglycerol phosphate dehydratase, EC 4.2.1.19
   D-erythro-1-(Imidazol-4-yl)glycerol 3-phosphate + H+ => H2O + 3-(Imidazol-4-yl)-2-oxopropyl phosphate  (cytosol)
   Genes: WP_034481392.1

11. Histidinol phosphate transaminase, EC 2.6.1.9
   L-Glutamate + 3-(Imidazol-4-yl)-2-oxopropyl phosphate => 2-Oxoglutarate + H+ + L-Histidinol phosphate  (cytosol)
   Genes: WP_034481830.1

12. Phosphoribosyl AMP cyclohydrolase, EC 3.5.4.19
   H+ + H2O + 1-(5-Phosphoribosyl)-AMP => 1-(5-Phosphoribosyl)-5-[(5-phosphoribosylamino)methylideneamino]imidazole-4-carboxamide  (cytosol)
   Genes: WP_034481386.1

13. Tryptophanase  L cysteine, EC 4.4.1.1, 4.4.1.28, 4.4.1.8
   L-Cysteine + H2O => H+ + Hydrogen sulfide + Ammonium + Pyruvate  (cytosol)
   Genes: WP_051983174.1

14. L methionine R oxide reductase  trdrd
   Reduced thioredoxin + L methionine R oxide => H2O + L-Methionine + Oxidized thioredoxin  (cytosol)
   Genes: WP_034487965.1

15. L methionine R oxide  H2O2
   Hydrogen peroxide + L-Methionine => H2O + L methionine R oxide  (cytosol)
   Genes: WP_034487965.1

Subsystem: Amino acids and related molecules